Glutathione metabolism in an organism or community that the file does not name
Subsystem of bin4.mdl (vicru93/Community-scale-metabolic-modelling-in-AD), a genome-scale metabolic model of an organism or community that the file does not name. It holds 3 reactions and 3 genes.
The model file names no subsystems; reactions are grouped by the subsystem or pathway that their identifiers have in BiGG, VMH, KEGG or MetaCyc, so a group may be only a fragment of its pathway.

- H2O2 + 2 GSH => 2 H2O + Oxidized glutathione in the cytosol. Glutathione:hydrogen-peroxide oxidoreductase (EC 1.11.1.9), encoded by bin4.fa_assembly.RAST.CDS.218. Rhea 16834, 16836; KEGG R00274; MetaNetX MNXR100446.
- H2O + GSH => L-Glutamate + Cys-Gly in the cytosol. glutathione gamma-glutamylaminopeptidase (EC 3.4.19.13, 2.3.2.2), no gene assigned. Rhea 28810; KEGG R00494; MetaNetX MNXR100136.
- H2O + Cys-Gly <=> Glycine + L-Cysteine in the cytosol. L-cysteinylglycine dipeptidase (EC 3.4.13.-, 3.4.11.1, 3.4.11.23, 3.4.13.18, 3.4.11.2), encoded by bin4.fa_assembly.RAST.CDS.512_mRNA and bin4.fa_assembly.RAST.CDS.512. Rhea 28784, 28786; KEGG R00899; MetaNetX MNXR95828.